Transport, Inner Membrane in an organism or community that the file does not name (part 2 of 2)
Subsystem of SRR9222150.asm1 (Gibbons-Lab/2021_microbiome_course_data), a genome-scale metabolic model of an organism or community that the file does not name. It holds 203 reactions and 81 genes.
The model file names no subsystems; reactions are grouped by the subsystem or pathway that their identifiers have in BiGG, VMH, KEGG or MetaCyc, so a group may be only a fragment of its pathway.

111. Ornithine transport via ABC system (periplasm) (ORNabcpp), EC 3.6.3.21
   ATP [cytosol] + H2O [cytosol] + Ornithine [periplasm] => ADP [cytosol] + H+ [cytosol] + Ornithine [cytosol] + Phosphate [cytosol]
   Genes: k141_24_81 or k141_250_38

112. Phosphatidate transport via ABC system (n-C12:0, periplasm) (PA120abcpp)
   ATP [cytosol] + H2O [cytosol] + 1,2-didodecanoyl-sn-glycerol 3-phosphate [cytosol] => ADP [cytosol] + H+ [cytosol] + 1,2-didodecanoyl-sn-glycerol 3-phosphate [periplasm] + Phosphate [cytosol]
   Genes: k141_134_22

113. Phosphatidate transport via ABC system (n-C14:0, periplasm) (PA140abcpp)
   ATP [cytosol] + H2O [cytosol] + 1,2-ditetradecanoyl-sn-glycerol 3-phosphate [cytosol] => ADP [cytosol] + H+ [cytosol] + 1,2-ditetradecanoyl-sn-glycerol 3-phosphate [periplasm] + Phosphate [cytosol]
   Genes: k141_134_22

114. Phosphatidate transport via ABC system (n-C14:1, periplasm) (PA141abcpp)
   ATP [cytosol] + H2O [cytosol] + 1,2-ditetradec-7-enoyl-sn-glycerol 3-phosphate [cytosol] => ADP [cytosol] + H+ [cytosol] + 1,2-ditetradec-7-enoyl-sn-glycerol 3-phosphate [periplasm] + Phosphate [cytosol]
   Genes: k141_134_22

115. Phosphatidate transport via ABC system (n-C16:0, periplasm) (PA160abcpp)
   ATP [cytosol] + H2O [cytosol] + 1,2-dihexadecanoyl-sn-glycerol 3-phosphate [cytosol] => ADP [cytosol] + H+ [cytosol] + 1,2-dihexadecanoyl-sn-glycerol 3-phosphate [periplasm] + Phosphate [cytosol]
   Genes: k141_134_22

116. Phosphatidate transport via ABC system (n-C16:1, periplasm) (PA161abcpp)
   ATP [cytosol] + H2O [cytosol] + 1,2-dihexadec-9-enoyl-sn-glycerol 3-phosphate [cytosol] => ADP [cytosol] + H+ [cytosol] + 1,2-dihexadec-9-enoyl-sn-glycerol 3-phosphate [periplasm] + Phosphate [cytosol]
   Genes: k141_134_22

117. Phosphatidate transport via ABC system (n-C18:0, periplasm) (PA180abcpp)
   ATP [cytosol] + H2O [cytosol] + 1,2-dioctadecanoyl-sn-glycerol 3-phosphate [cytosol] => ADP [cytosol] + H+ [cytosol] + 1,2-dioctadecanoyl-sn-glycerol 3-phosphate [periplasm] + Phosphate [cytosol]
   Genes: k141_134_22

118. Phosphatidate transport via ABC system (n-C18:1, periplasm) (PA181abcpp)
   ATP [cytosol] + H2O [cytosol] + 1,2-dioctadec-11-enoyl-sn-glycerol 3-phosphate [cytosol] => ADP [cytosol] + H+ [cytosol] + 1,2-dioctadec-11-enoyl-sn-glycerol 3-phosphate [periplasm] + Phosphate [cytosol]
   Genes: k141_134_22

119. Phosphatidylethanolamine transport via ABC system (n-C12:0, periplasm) (PE120abcpp)
   ATP [cytosol] + H2O [cytosol] + Phosphatidylethanolamine (didodecanoyl, n-C12:0) [cytosol] => ADP [cytosol] + H+ [cytosol] + Phosphatidylethanolamine (didodecanoyl, n-C12:0) [periplasm] + Phosphate [cytosol]
   Genes: k141_134_22

120. Phosphatidylethanolamine transport via ABC system (n-C14:0, periplasm) (PE140abcpp)
   ATP [cytosol] + H2O [cytosol] + Phosphatidylethanolamine (ditetradecanoyl, n-C14:0) [cytosol] => ADP [cytosol] + H+ [cytosol] + Phosphatidylethanolamine (ditetradecanoyl, n-C14:0) [periplasm] + Phosphate [cytosol]
   Genes: k141_134_22

121. Phosphatidylethanolamine transport via ABC system (n-C14:1, periplasm) (PE141abcpp)
   ATP [cytosol] + H2O [cytosol] + Phosphatidylethanolamine (ditetradec-7-enoyl, n-C14:1) [cytosol] => ADP [cytosol] + H+ [cytosol] + Phosphatidylethanolamine (ditetradec-7-enoyl, n-C14:1) [periplasm] + Phosphate [cytosol]
   Genes: k141_134_22

122. Phosphatidylethanolamine transport via ABC system (n-C16:1, periplasm) (PE161abcpp)
   ATP [cytosol] + H2O [cytosol] + Phosphatidylethanolamine (dihexadec-9enoyl, n-C16:1) [cytosol] => ADP [cytosol] + H+ [cytosol] + Phosphatidylethanolamine (dihexadec-9enoyl, n-C16:1) [periplasm] + Phosphate [cytosol]
   Genes: k141_134_22

123. Phosphatidylethanolamine transport via ABC system (n-C18:1, periplasm) (PE181abcpp)
   ATP [cytosol] + H2O [cytosol] + Phosphatidylethanolamine (dioctadec-11-enoyl, n-C18:1) [cytosol] => ADP [cytosol] + H+ [cytosol] + Phosphatidylethanolamine (dioctadec-11-enoyl, n-C18:1) [periplasm] + Phosphate [cytosol]
   Genes: k141_134_22

124. Phosphatidylglycerol transport via ABC system (n-C12:0, periplasm) (PG120abcpp)
   ATP [cytosol] + H2O [cytosol] + Phosphatidylglycerol (didodecanoyl, n-C12:0) [cytosol] => ADP [cytosol] + H+ [cytosol] + Phosphatidylglycerol (didodecanoyl, n-C12:0) [periplasm] + Phosphate [cytosol]
   Genes: k141_134_22

125. Phosphatidylglycerol transport via ABC system (n-C14:0, periplasm) (PG140abcpp)
   ATP [cytosol] + H2O [cytosol] + Phosphatidylglycerol (ditetradecanoyl, n-C14:0) [cytosol] => ADP [cytosol] + H+ [cytosol] + Phosphatidylglycerol (ditetradecanoyl, n-C14:0) [periplasm] + Phosphate [cytosol]
   Genes: k141_134_22

126. Phosphatidylglycerol transport via ABC system (n-C14:1, periplasm) (PG141abcpp)
   ATP [cytosol] + H2O [cytosol] + Phosphatidylglycerol (ditetradec-7-enoyl, n-C14:1) [cytosol] => ADP [cytosol] + H+ [cytosol] + Phosphatidylglycerol (ditetradec-7-enoyl, n-C14:1) [periplasm] + Phosphate [cytosol]
   Genes: k141_134_22

127. Phosphatidylglycerol transport via ABC system (n-C16:0, periplasm) (PG160abcpp)
   ATP [cytosol] + H2O [cytosol] + Phosphatidylglycerol (dihexadecanoyl, n-C16:0) [cytosol] => ADP [cytosol] + H+ [cytosol] + Phosphatidylglycerol (dihexadecanoyl, n-C16:0) [periplasm] + Phosphate [cytosol]
   Genes: k141_134_22

128. Phosphatidylglycerol transport via ABC system (n-C16:1, periplasm) (PG161abcpp)
   ATP [cytosol] + H2O [cytosol] + Phosphatidylglycerol (dihexadec-9-enoyl, n-C16:1) [cytosol] => ADP [cytosol] + H+ [cytosol] + Phosphatidylglycerol (dihexadec-9-enoyl, n-C16:1) [periplasm] + Phosphate [cytosol]
   Genes: k141_134_22

129. Phosphatidylglycerol transport via ABC system (n-C18:0, periplasm) (PG180abcpp)
   ATP [cytosol] + H2O [cytosol] + Phosphatidylglycerol (dioctadecanoyl, n-C18:0) [cytosol] => ADP [cytosol] + H+ [cytosol] + Phosphatidylglycerol (dioctadecanoyl, n-C18:0) [periplasm] + Phosphate [cytosol]
   Genes: k141_134_22

130. Phosphatidylglycerol transport via ABC system (n-C18:1, periplasm) (PG181abcpp)
   ATP [cytosol] + H2O [cytosol] + Phosphatidylglycerol (dioctadec-11-enoyl, n-C18:1) [cytosol] => ADP [cytosol] + H+ [cytosol] + Phosphatidylglycerol (dioctadec-11-enoyl, n-C18:1) [periplasm] + Phosphate [cytosol]
   Genes: k141_134_22

131. Phosphatidylglycerophosphate transport via ABC system (n-C12:0, periplasm) (PGP120abcpp)
   ATP [cytosol] + H2O [cytosol] + Phosphatidylglycerophosphate (didodecanoyl, n-C12:0) [cytosol] => ADP [cytosol] + H+ [cytosol] + Phosphatidylglycerophosphate (didodecanoyl, n-C12:0) [periplasm] + Phosphate [cytosol]
   Genes: k141_134_22

132. Phosphatidylglycerophosphate transport via ABC system (n-C14:0, periplasm) (PGP140abcpp)
   ATP [cytosol] + H2O [cytosol] + Phosphatidylglycerophosphate (ditetradecanoyl, n-C14:0) [cytosol] => ADP [cytosol] + H+ [cytosol] + Phosphatidylglycerophosphate (ditetradecanoyl, n-C14:0) [periplasm] + Phosphate [cytosol]
   Genes: k141_134_22

133. Phosphatidylglycerophosphate transport via ABC system (n-C14:1, periplasm) (PGP141abcpp)
   ATP [cytosol] + H2O [cytosol] + Phosphatidylglycerophosphate (ditetradec-7-enoyl, n-C14:1) [cytosol] => ADP [cytosol] + H+ [cytosol] + Phosphatidylglycerophosphate (ditetradec-7-enoyl, n-C14:1) [periplasm] + Phosphate [cytosol]
   Genes: k141_134_22

134. Phosphatidylglycerophosphate transport via ABC system (n-C16:0, periplasm) (PGP160abcpp)
   ATP [cytosol] + H2O [cytosol] + Phosphatidylglycerophosphate (dihexadecanoyl, n-C16:0) [cytosol] => ADP [cytosol] + H+ [cytosol] + Phosphatidylglycerophosphate (dihexadecanoyl, n-C16:0) [periplasm] + Phosphate [cytosol]
   Genes: k141_134_22

135. Phosphatidylglycerophosphate transport via ABC system (n-C16:1, periplasm) (PGP161abcpp)
   ATP [cytosol] + H2O [cytosol] + Phosphatidylglycerophosphate (dihexadec-9-enoyl, n-C16:1) [cytosol] => ADP [cytosol] + H+ [cytosol] + Phosphatidylglycerophosphate (dihexadec-9-enoyl, n-C16:1) [periplasm] + Phosphate [cytosol]
   Genes: k141_134_22

136. Phosphatidylglycerophosphate transport via ABC system (n-C18:0, periplasm) (PGP180abcpp)
   ATP [cytosol] + H2O [cytosol] + Phosphatidylglycerophosphate (dioctadecanoyl, n-C18:0) [cytosol] => ADP [cytosol] + H+ [cytosol] + Phosphatidylglycerophosphate (dioctadecanoyl, n-C18:0) [periplasm] + Phosphate [cytosol]
   Genes: k141_134_22

137. Phosphatidylglycerophosphate transport via ABC system (n-C18:1, periplasm) (PGP181abcpp)
   ATP [cytosol] + H2O [cytosol] + Phosphatidylglycerophosphate (dioctadec-11-enoyl, n-C18:1) [cytosol] => ADP [cytosol] + H+ [cytosol] + Phosphatidylglycerophosphate (dioctadec-11-enoyl, n-C18:1) [periplasm] + Phosphate [cytosol]
   Genes: k141_134_22

138. Protoheme transport via ABC system  periplasm to cytosol (PHEME2abcpp)
   ATP [cytosol] + H2O [cytosol] + Protoheme [periplasm] => ADP [cytosol] + H+ [cytosol] + Protoheme [cytosol] + Phosphate [cytosol]
   Genes: k141_131_41 and k141_220_93

139. Phosphate transport in via three Na+ symporter (periplasm) (PIt7ipp)
   3 Sodium [periplasm] + Phosphate [periplasm] => 3 Sodium [cytosol] + Phosphate [cytosol]
   Genes: k141_66_44

140. Inorganic diphosphatase (one proton translocation) (periplasm) (PPA_1pp), EC 3.6.1.1
   H2O [cytosol] + Diphosphate [cytosol] => H+ [periplasm] + 2 Phosphate [cytosol]
   Genes: k141_231_76

141. L-Prolinylglycine (Pro-Gly) transport via ABC system (periplasm) (PROGLYabcpp)
   ATP [cytosol] + H2O [cytosol] + L-Prolinylglycine [periplasm] => ADP [cytosol] + H+ [cytosol] + Phosphate [cytosol] + L-Prolinylglycine [cytosol]

142. L-proline transport via ABC system (periplasm) (PROabcpp)
   ATP [cytosol] + H2O [cytosol] + L-Proline [periplasm] => ADP [cytosol] + H+ [cytosol] + Phosphate [cytosol] + L-Proline [cytosol]
   Genes: k141_134_51 or k141_137_55 or k141_24_42 or k141_70_110 or (k141_70_110 and k141_70_111)

143. Putrescine transport via ABC system (periplasm) (PTRCabcpp), EC 3.6.3.31
   ATP [cytosol] + H2O [cytosol] + Putrescine [periplasm] => ADP [cytosol] + H+ [cytosol] + Phosphate [cytosol] + Putrescine [cytosol]
   Genes: k141_132_56 or (k141_132_53 and k141_132_54 and k141_132_56) or (k141_132_53 and k141_132_54 and k141_134_48) or (k141_132_54 and k141_132_55 and k141_132_56) or (k141_132_54 and k141_132_55 and k141_134_48) or (k141_132_53 and k141_132_54 and k141_132_55 and k141_134_48)

144. Putrescine transport in via proton symport (PTRCt2pp)
   H+ [periplasm] + Putrescine [periplasm] => H+ [cytosol] + Putrescine [cytosol]
   Genes: k141_131_118

145. P methyltoluene passive diffusion (P_XYLtpp)
   P-methyltoluene [periplasm] => P-methyltoluene [cytosol]

146. R 3 Hydroxy acid transport diffusion C101   periplasm (RHA101tpp)
   3 Hydroxy 4Z decenic acid [periplasm] <=> 3 Hydroxy 4Z decenic acid [cytosol]

147. R 3 Hydroxy acid transport diffusion C70   periplasm (RHA70tpp)
   3 hydroxyheptanoic acid [periplasm] <=> 3 hydroxyheptanoic acid [cytosol]

148. R 3 Hydroxyphenyl acid transport diffusion C100   periplasm (RHAP100tpp)
   3 Hydroxy 10 phenyldecanoic acid [periplasm] <=> 3 Hydroxy 10 phenyldecanoic acid [cytosol]

149. R 3 Hydroxyphenyl acid transport diffusion C70   periplasm (RHAP70tpp)
   3 Hydroxy 7 phenylheptanoic acid [periplasm] <=> 3 Hydroxy 7 phenylheptanoic acid [cytosol]

150. R 3 Hydroxyphenyl acid transport diffusion C80   periplasm (RHAP80tpp)
   3 Hydroxy 8 phenyloctanoic acid [periplasm] <=> 3 Hydroxy 8 phenyloctanoic acid [cytosol]

151. R 3 Hydroxyphenyl acid transport diffusion C90   periplasm (RHAP90tpp)
   3 Hydroxy 9 phenylnonanoic acid [periplasm] <=> 3 Hydroxy 9 phenylnonanoic acid [cytosol]

152. D-ribose transport via ABC system (periplasm) (RIBabcpp), EC 3.6.3.17
   ATP [cytosol] + H2O [cytosol] + D-Ribose [periplasm] => ADP [cytosol] + H+ [cytosol] + Phosphate [cytosol] + D-Ribose [cytosol]
   Genes: k141_193_3 or k141_24_81

153. L-rhamnose transport via proton symport (periplasm) (RMNtpp)
   H+ [periplasm] + L-Rhamnose [periplasm] => H+ [cytosol] + L-Rhamnose [cytosol]
   Genes: k141_220_37

154. Salmochelin S4 transport via ABC system periplasm (SALCHS4abcpp)
   ATP [cytosol] + H2O [cytosol] + Salmochelin-S4 [cytosol] => ADP [cytosol] + H+ [cytosol] + Phosphate [cytosol] + Salmochelin-S4 [periplasm]
   Genes: k141_207_97

155. Sulfite transport via ABC system (periplasm) (SO3abcpp)
   ATP [cytosol] + H2O [cytosol] + Sulfite [periplasm] => ADP [cytosol] + H+ [cytosol] + Phosphate [cytosol] + Sulfite [cytosol]
   Genes: k141_23_26 or (k141_132_55 and k141_23_26)

156. Sucrose transport via PEP:Pyr  (periplasm) (SUCptspp)
   Phosphoenolpyruvate [cytosol] + Sucrose [periplasm] => Pyruvate [cytosol] + Sucrose 6-phosphate [cytosol]
   Genes: k141_131_70

157. D-tartrate transport via proton symport (3 H) (periplasm) (TARTt2_3pp)
   3 H+ [periplasm] + D-tartrate [periplasm] => 3 H+ [cytosol] + D-tartrate [cytosol]
   Genes: k141_199_83

158. Thymidine transport in via proton symport (periplasm) (THMDt2pp)
   H+ [periplasm] + Thymidine [periplasm] => H+ [cytosol] + Thymidine [cytosol]
   Genes: k141_137_84

159. L-threonine transport via ABC system (periplasm) (THRabcpp)
   ATP [cytosol] + H2O [cytosol] + L-Threonine [periplasm] => ADP [cytosol] + H+ [cytosol] + Phosphate [cytosol] + L-Threonine [cytosol]
   Genes: k141_134_51 or (k141_134_51 and k141_220_23)

160. L-threonine  via sodium symport (periplasm) (THRt4pp)
   Sodium [periplasm] + L-Threonine [periplasm] => Sodium [cytosol] + L-Threonine [cytosol]
   Genes: k141_194_37

161. Trinitrotoluene transport via diffusion  periplasm to cytosol  irreversible (TNTtpp)
   2 4 6 Trinitrotoluene [periplasm] => 2 4 6 Trinitrotoluene [cytosol]

162. Toluene transport via diffusion (TOLtpp)
   Toluene [periplasm] => Toluene [cytosol]

163. Trehalose transport via PEP:Pyr PTS (periplasm) (TREptspp), EC 2.7.1.69
   Phosphoenolpyruvate [cytosol] + Trehalose [periplasm] => Pyruvate [cytosol] + Alpha,alpha'-Trehalose 6-phosphate [cytosol]
   Genes: k141_131_70

164. Tetracycline transport (TTRCYCt2pp)
   H+ [periplasm] + Tetracycline [periplasm] => H+ [cytosol] + Tetracycline [cytosol]

165. Uracil transport in via proton symport (periplasm) (URAt2pp)
   H+ [periplasm] + Uracil [periplasm] => H+ [cytosol] + Uracil [cytosol]
   Genes: k141_246_106

166. Uridine transport in via proton symport (periplasm) (URIt2pp)
   H+ [periplasm] + Uridine [periplasm] => H+ [cytosol] + Uridine [cytosol]

167. L-valine transport via ABC system (periplasm) (VALabcpp)
   ATP [cytosol] + H2O [cytosol] + L-Valine [periplasm] => ADP [cytosol] + H+ [cytosol] + Phosphate [cytosol] + L-Valine [cytosol]
   Genes: k141_134_51 or k141_24_42 or k141_27_54 or (k141_134_51 and k141_220_23)

168. Xanthine transport in via proton symport (periplasm) (XANt2pp)
   H+ [periplasm] + Xanthine [periplasm] => H+ [cytosol] + Xanthine [cytosol]
   Genes: k141_246_106

169. D-xylose transport via ABC system (periplasm) (XYLabcpp)
   ATP [cytosol] + H2O [cytosol] + D-Xylose [periplasm] => ADP [cytosol] + H+ [cytosol] + Phosphate [cytosol] + D-Xylose [cytosol]
   Genes: k141_220_24

170. D-xylose transport in via proton symport (periplasm) (XYLt2pp)
   H+ [periplasm] + D-Xylose [periplasm] => H+ [cytosol] + D-Xylose [cytosol]
   Genes: k141_136_89 or k141_70_72

171. Zinc transport out via antiport (periplasm) (ZN2t4pp)
   H+ [periplasm] + Potassium [periplasm] + Zinc [cytosol] => H+ [cytosol] + Potassium [cytosol] + Zinc [periplasm]
   Genes: (k141_129_3 and k141_129_5) or (k141_129_3 and k141_136_109) or (k141_129_3 and k141_129_5 and k141_251_11) or (k141_129_3 and k141_136_109 and k141_251_11)

172. Autoinducer-2 ABC transporter (AI2abcpp)
   ATP [cytosol] + H2O [cytosol] + (2R,4S)-2-methyl-2,3,3,4-tetrahydroxytetrahydrofuran [periplasm] => ADP [cytosol] + H+ [cytosol] + (2R,4S)-2-methyl-2,3,3,4-tetrahydroxytetrahydrofuran [cytosol] + Phosphate [cytosol]
   Genes: k141_137_55

173. Quorum signal AI-2 exporter (AI2tpp)
   (2R,4S)-2-methyl-2,3,3,4-tetrahydroxytetrahydrofuran [cytosol] => (2R,4S)-2-methyl-2,3,3,4-tetrahydroxytetrahydrofuran [periplasm]

174. L-arabinose transport via ABC system (periplasm) (ARBabcpp), EC 3.6.3.17
   L-Arabinose [periplasm] + ATP [cytosol] + H2O [cytosol] => ADP [cytosol] + L-Arabinose [cytosol] + H+ [cytosol] + Phosphate [cytosol]
   Genes: k141_193_26

175. L-arabinose transport via proton antiport (periplasm) (ARBt3ipp)
   L-Arabinose [cytosol] + H+ [periplasm] => L-Arabinose [periplasm] + H+ [cytosol]

176. L-arabinose transport via proton symport (periplasm) (ARBt2rpp)
   L-Arabinose [periplasm] + H+ [periplasm] => L-Arabinose [cytosol] + H+ [cytosol]
   Genes: k141_243_15

177. Lysine/Cadaverine antiporter (periplasm) (CADVtpp)
   1,5-Diaminopentane [cytosol] + H+ [periplasm] + L-Lysine [periplasm] => 1,5-Diaminopentane [periplasm] + H+ [cytosol] + L-Lysine [cytosol]

178. L-lysine transport out via proton antiport (cytoplasm to periplasm) (LYSt3pp)
   H+ [periplasm] + L-Lysine [cytosol] => H+ [cytosol] + L-Lysine [periplasm]
   Genes: k141_194_47

179. L-lysine transport via ABC system (periplasm) (LYSabcpp), EC 3.6.3.21
   ATP [cytosol] + H2O [cytosol] + L-Lysine [periplasm] => ADP [cytosol] + H+ [cytosol] + L-Lysine [cytosol] + Phosphate [cytosol]
   Genes: k141_24_42 or k141_24_81 or k141_250_38

180. Choline transport via ABC system (periplasm) (CHLabcpp)
   ATP [cytosol] + Choline [periplasm] + H2O [cytosol] => ADP [cytosol] + Choline [cytosol] + H+ [cytosol] + Phosphate [cytosol]
   Genes: k141_137_55 or k141_220_23 or k141_70_110 or (k141_70_110 and k141_70_111)

181. Choline transport via proton antiport (periplasm) (CHLt3pp)
   Choline [cytosol] + H+ [periplasm] => Choline [periplasm] + H+ [cytosol]
   Genes: k141_146_24

182. D-carnitine transport via ABC system (periplasm) (CRNDabcpp)
   ATP [cytosol] + D-Carnitine [periplasm] + H2O [cytosol] => ADP [cytosol] + D-Carnitine [cytosol] + H+ [cytosol] + Phosphate [cytosol]
   Genes: k141_70_110 and k141_70_111

183. L-carnitine/D-carnitine antiporter (periplasm) (CRNt8pp)
   D-Carnitine [cytosol] + L-Carnitine [periplasm] => D-Carnitine [periplasm] + L-Carnitine [cytosol]

184. Chromate transport via ABC system (periplasm) (CRO4abcpp)
   ATP [cytosol] + Chromate [periplasm] + H2O [cytosol] => ADP [cytosol] + Chromate [cytosol] + H+ [cytosol] + Phosphate [cytosol]
   Genes: k141_23_26 or (k141_132_55 and k141_23_26)

185. Chromate transport out via proton antiport (cytoplasm to periplasm) (CRO4t3pp)
   Chromate [cytosol] + H+ [periplasm] => Chromate [periplasm] + H+ [cytosol]
   Genes: k141_230_42

186. L-cysteine export via ABC system (cytoplasm to periplasm) (CYSabc2pp), EC 3.6.3.21
   ATP [cytosol] + L-Cysteine [cytosol] + H2O [cytosol] => ADP [cytosol] + L-Cysteine [periplasm] + H+ [cytosol] + Phosphate [cytosol]
   Genes: k141_134_22 or k141_146_51 or k141_251_144 or k141_251_145

187. L-cysteine uptake via ABC system (periplasm) (CYSabcpp), EC 3.6.3.21
   ATP [cytosol] + L-Cysteine [periplasm] + H2O [cytosol] => ADP [cytosol] + L-Cysteine [cytosol] + H+ [cytosol] + Phosphate [cytosol]
   Genes: k141_230_45 or k141_250_38

188. L-cysteine export via facilitated transport (CYStpp)
   L-Cysteine [cytosol] => L-Cysteine [periplasm]
   Genes: k141_231_5

189. D-arabinose transport via ABC system (periplasm) (DARBabcpp)
   D Arabinose [periplasm] + ATP [cytosol] + H2O [cytosol] => ADP [cytosol] + D Arabinose [cytosol] + H+ [cytosol] + Phosphate [cytosol]
   Genes: k141_193_26

190. D-arabinose transport via proton antiport (periplasm) (DARBt3ipp)
   D Arabinose [cytosol] + H+ [periplasm] => D Arabinose [periplasm] + H+ [cytosol]

191. D-arabinose transport via proton symport (periplasm) (DARBt2rpp)
   D Arabinose [periplasm] + H+ [periplasm] => D Arabinose [cytosol] + H+ [cytosol]
   Genes: k141_243_15

192. Iron (II) transport via ABC system (GTP) (periplasm) (FE2Gabcpp)
   Fe2+ [periplasm] + GTP [cytosol] + H2O [cytosol] => Fe2+ [cytosol] + GDP [cytosol] + H+ [cytosol] + Phosphate [cytosol]
   Genes: k141_193_41

193. Iron(II) transport out via antiport (periplasm) (FE2t4pp)
   Fe2+ [cytosol] + H+ [periplasm] + Potassium [periplasm] => Fe2+ [periplasm] + H+ [cytosol] + Potassium [cytosol]
   Genes: (k141_129_3 and k141_129_5) or (k141_129_3 and k141_136_109) or (k141_129_3 and k141_129_5 and k141_251_11) or (k141_129_3 and k141_136_109 and k141_251_11)

194. Glycine betaine transport via ABC system (periplasm) (GLYBabcpp)
   ATP [cytosol] + Glycine betaine [periplasm] + H2O [cytosol] => ADP [cytosol] + Glycine betaine [cytosol] + H+ [cytosol] + Phosphate [cytosol]
   Genes: k141_137_55 or k141_220_23 or k141_70_110 or (k141_70_110 and k141_70_111) or (k141_70_110 and k141_70_111 and k141_70_112)

195. Glycine betaine transport via proton antiport (periplasm) (GLYBt3pp)
   Glycine betaine [cytosol] + H+ [periplasm] => Glycine betaine [periplasm] + H+ [cytosol]
   Genes: k141_146_24

196. Glycine transport in via sodium symport (periplasm) (GLYt4pp)
   Glycine [periplasm] + Sodium [periplasm] => Glycine [cytosol] + Sodium [cytosol]
   Genes: k141_23_40

197. Glycine transport via facillitated diffusion (GLYtpp)
   Glycine [cytosol] <=> Glycine [periplasm]

198. Manganese transport in via permease (no H+) (MN2tipp)
   Manganese [cytosol] => Manganese [periplasm]
   Genes: k141_90_34

199. Manganese (Mn+2) transport in via proton symport (periplasm) (MNt2pp)
   H+ [periplasm] + Manganese [periplasm] => H+ [cytosol] + Manganese [cytosol]
   Genes: k141_114_39 or k141_160_36

200. L-serine via sodium symport (periplasm) (SERt4pp)
   Sodium [periplasm] + L-Serine [periplasm] => Sodium [cytosol] + L-Serine [cytosol]
   Genes: k141_194_37

201. L-serine export via facilitated transport (SERtpp)
   L-Serine [cytosol] => L-Serine [periplasm]
   Genes: k141_231_5

202. Spermidine transport via ABC system (periplasm) (SPMDabcpp), EC 3.6.3.31
   ATP [cytosol] + H2O [cytosol] + Spermidine [periplasm] => ADP [cytosol] + H+ [cytosol] + Phosphate [cytosol] + Spermidine [cytosol]
   Genes: k141_132_56 or (k141_132_54 and k141_132_55 and k141_132_56)

203. Spermidine transport out via proton antiport (periplasm) (SPMDt3pp)
   H+ [periplasm] + Spermidine [cytosol] => H+ [cytosol] + Spermidine [periplasm]
   Genes: k141_146_24